One subsystem of Path2Models BMID000000142122, a genome-scale metabolic model of Desulfurococcus fermentans DSM 16532: 3 reactions and 4 genes.
The model assigns no subsystems; reactions are grouped by the KEGG pathway of their KEGG reaction, so a group may be only a fragment of its pathway. Arrows are two-way because the pipeline did not curate directions.

- pyruvate + L-aspartate 4-semialdehyde <-> H(+) + H2O + (4S)-4-hydroxy-2,3,4,5-tetrahydro-(2S)-dipicolinate in the intracellular. L-aspartate-4-semialdehyde hydro-lyase [adding pyruvate and cyclizing; (2S,4S)-4-hydroxy-2,3,4,5-tetrahydrodipicolinate-forming] (EC 4.3.3.-, 4.3.3.7), encoded by DESFE_RS06075.
- succinate(2-) + (2S,6S)-2,6-diaminopimelic acid dizwitterion <-> N-(3-carboxylatopropionyl)-LL-2,6-diaminopimelate(2-) + H2O in the intracellular. N-Succinyl-LL-2,6-diaminoheptanedioate amidohydrolase (EC 3.5.1.18), encoded by DESFE_RS03645 or DESFE_RS05340.
- 2-oxoglutarate + L-2-aminoadipate <-> 2-oxoadipate(2-) + L-glutamate in the intracellular. L-2-aminoadipate:2-oxoglutarate aminotransferase (EC 2.6.1.39), encoded by DESFE_RS01865.

Genes: DESFE_RS06075, DESFE_RS03645, DESFE_RS05340, DESFE_RS01865

Subsystem: Lysine biosynthesis